Glutamate metabolism in Bacteroides thetaiotaomicron VPI-5482
Subsystem of iKS1119 (Aruldoss-Immanuel/Community_model), a genome-scale metabolic model of Bacteroides thetaiotaomicron VPI-5482. It holds 7 reactions and 11 genes.
The model file names no subsystems; reactions are grouped by the subsystem or pathway that their identifiers have in BiGG, VMH, KEGG or MetaCyc, so a group may be only a fragment of its pathway.

reaction | equation | compartment | EC | gene rule | PMID
CHTNDA: Chitin deacetylase | Chitin monomer + H2O → Chitosan + Acetate + H+ | cytosol | - | BT_4154 | - Closed in the default model.
GLUSy: glutamate synthase (NADPH) | 2-Oxoglutarate + L-Glutamine + H+ + NADPH → 2 L-Glutamate + NADP+ | cytosol | 1.4.1.13 | BT_4310 or (BT_0552 and BT_0553) | -
GLUDC: Glutamate Decarboxylase | L-Glutamate + H+ → 4-Aminobutanoate + CO2 | cytosol | 4.1.1.15 | BT_2570 | -
GLUDy: glutamate dehydrogenase (NADP) | L-Glutamate + H2O + NADP+ ⇌ 2-Oxoglutarate + H+ + NADPH + Ammonium | cytosol | 1.4.1.13, 1.4.1.3, 1.4.1.4 | BT_1970 and BT_1973 | -
GLNS: glutamine synthetase | ATP + L-Glutamate + Ammonium → ADP + L-Glutamine + H+ + Phosphate | cytosol | 6.3.1.2 | BT_0543 or BT_0785 or BT_4339 | -
GLUN: glutaminase | L-Glutamine + H2O → L-Glutamate + Ammonium | cytosol | 1.4.1.13, 1.4.7.1, 3.5.1.2 | BT_2571 | -
GLUDxi: Glutamate dehydrogenase  NAD | L-Glutamate + H2O + NAD+ → 2-Oxoglutarate + H+ + NADH + Ammonium | cytosol | 1.4.1.2, 1.4.1.3, 1.4.1.4 | BT_1970 or BT_1973 | - Closed in the default model.